One subsystem of eciML1515-isozyme (HanhanXioyoge/ECOMAP), a genome-scale metabolic model of Escherichia coli str. K-12 substr. MG1655: 9 reactions and 10 genes.
The model file names no subsystems; reactions are grouped by the subsystem or pathway that their identifiers have in BiGG, VMH, KEGG or MetaCyc, so a group may be only a fragment of its pathway.

reaction | equation | compartment | EC | gene rule | PMID
3',5'-bisphosphate nucleotidase | H2O + Adenosine 3',5'-bisphosphate + 0.662183 prot_pool -> AMP + Phosphate | cytosol | 3.1.3.7, 3.1.3.97 | cysQ | -
D-cysteine desulfhydrase | D-Cysteine + H2O + 0.0347499 prot_pool -> Hydrogen sulfide + Ammonium + Pyruvate | cytosol | 4.4.1.15 | dcyD | -
Cysteine transaminase | 2-Oxoglutarate + L-Cysteine + 0.297825 prot_pool -> L-Glutamate + Mercaptopyruvate | cytosol | 2.6.1.3, 2.6.1.1 | aspC | -
3-mercaptopyruvate sulfurtransferase | Hydrogen cyanide + Mercaptopyruvate + 0.0329188 prot_pool -> H+ + Pyruvate + Thiocyanate | cytosol | 2.8.1.2 | sseA | -
Sulfate adenyltransferase | ATP + GTP + H2O + Sulfate + 0.677052 prot_pool -> Adenosine 5'-phosphosulfate + GDP + Phosphate + Diphosphate | cytosol | 2.7.7.4 | cysD and cysN | -
Adenylyl-sulfate kinase | Adenosine 5'-phosphosulfate + ATP + 0.0227951 prot_pool -> ADP + H+ + 3'-Phosphoadenylyl sulfate | cytosol | 2.7.1.25 | cysC | -
Sulfite reductase (NADPH2) | 5 H+ + 3 NADPH + Sulfite + 3.35962 prot_pool -> 3 H2O + Hydrogen sulfide + 3 NADP+ | cytosol | 1.8.1.2 | cysJ and cysI | -
Serine O-acetyltransferase | Acetyl-CoA + L-Serine + 119.759 prot_pool -> O-Acetyl-L-serine + CoA | cytosol | 2.3.1.30 | cysE | -
Serine O-acetyltransferase (reversible) | O-Acetyl-L-serine + CoA + 119.759 prot_pool -> Acetyl-CoA + L-Serine | cytosol | 2.3.1.30 | cysE | -

Subsystem: Cysteine Metabolism